Path2Models BMID000000140866: Valine, leucine and isoleucine degradation
Organism: Calditerrivibrio nitroreducens (strain DSM 19672 / NBRC 101217 / Yu37-1)
19 reactions and 22 genes.
The model assigns no subsystems; reactions are grouped by the KEGG pathway of their KEGG reaction, so a group may be only a fragment of its pathway. Arrows are two-way because the pipeline did not curate directions.

reaction | equation | compartment | EC | gene rule | PMID
succinyl-CoA:acetoacetate CoA-transferase | acetoacetate + succinyl-CoA(5-) ⇌ acetoacetyl-CoA(4-) + succinate(2-) | intracellular | 2.8.3.5 | Calni_1355 | -
Acetyl-CoA:acetyl-CoA C-acetyltransferase | CoA + acetoacetyl-CoA(4-) ⇌ 2 acetyl-CoA(4-) | intracellular | 2.3.1.16, 2.3.1.9 | Calni_1354 | -
acetyl-CoA:propanoyl-CoA 2-C-acetyltransferase | CoA + 2-methylacetoacetyl-CoA(4-) ⇌ acetyl-CoA(4-) + propionyl-CoA(4-) | intracellular | 2.3.1.16, 2.3.1.9 | Calni_0351 | -
Propanoyl-CoA:carbon-dioxide ligase (ADP-forming) | H(+) + (S)-methylmalonyl-CoA(5-) + ADP + phosphate ⇌ ATP + bicarbonate + propionyl-CoA(4-) | intracellular | 6.4.1.3 | Calni_0564 | -
(R)-Methylmalonyl-CoA CoA-carbonylmutase | succinyl-CoA(5-) ⇌ (R)-methylmalonyl-CoA(5-) | intracellular | 5.4.99.2 | Calni_0567 | -
Methylmalonyl-CoA epimerase | (R)-methylmalonyl-CoA(5-) ⇌ (S)-methylmalonyl-CoA(5-) | intracellular | 5.1.99.1 | Calni_1046 | -
2-methylpropanoyl-CoA:(acceptor) 2,3-oxidoreductase | AH2 + methacrylyl-CoA ⇌ isobutyryl-CoA + an oxidized electron acceptor | intracellular | 1.3.8.1, 1.3.8.7, 1.3.99.-, 1.3.99.12 | Calni_0343 | -
(S)-2-methylbutanoyl-CoA:acceptor 2,3-oxidoreductase | AH2 + 2-methylbut-2-enoyl-CoA ⇌ 2-methylbutanoyl-CoA + an oxidized electron acceptor | intracellular | 1.3.8.1, 1.3.8.7, 1.3.99.12, 1.3.99.2, 1.3.99.3 | Calni_0343 | -
(S)-2-methylbutanoyl-CoA:enzyme N6-(dihydrolipoyl)lysine S-(2-methylbutanoyl)transferase | dihydrolipoylprotein + 2-methylbutanoyl-CoA ⇌ CoA + [Dihydrolipoyllysine-residue (2-methylpropanoyl)transferase] S-(2-methylbutanoyl)dihydrolipoyllysine | intracellular | 2.3.1.168 | Calni_0875 | -
R07604 | H(+) + [Dihydrolipoyllysine-residue (2-methylpropanoyl)transferase] S-(2-methylbutanoyl)dihydrolipoyllysine + Thiamine diphosphate ⇌ 2-Methyl-1-hydroxybutyl-TPP + Enzyme N6-(lipoyl)lysine | intracellular | 1.2.4.4 | Calni_0875 | -
R07603 | 2 H(+) + (S)-3-methyl-2-oxovalerate + Thiamine diphosphate ⇌ CO(2) + 2-Methyl-1-hydroxybutyl-TPP | intracellular | 1.2.4.4 | Calni_0875 | -
enzyme N6-(dihydrolipoyl)lysine:NAD+ oxidoreductase | H(+) + NADH(2-) + Enzyme N6-(lipoyl)lysine ⇌ dihydrolipoylprotein + NAD(+) | intracellular | 1.8.1.4 | Calni_0875 or Calni_0282 or Calni_0283 or Calni_0284 or Calni_0285 or Calni_0464 or Calni_0465 or Calni_0466 or Calni_0467 or Calni_1986 or Calni_1987 | -
3-Hydroxy-2-methylpropanoate:NAD+ oxidoreductase | 3-hydroxy-2-isobutyrate + NAD(+) ⇌ H(+) + NADH(2-) + (S)-methylmalonate semialdehyde | intracellular | 1.1.1.31, 1.1.1.35 | Calni_0288 or MetaCyc_GHD1_292_MONOMER | -
L-leucine:NAD+ oxidoreductase (deaminating) | H(+) + NADH(2-) + NH4(+) + 4-methyl-2-oxopentanoate ⇌ L-leucine zwitterion + H2O + NAD(+) | intracellular | 1.4.1.9 | Calni_0961 | -
L-Leucine:2-oxoglutarate aminotransferase | 4-methyl-2-oxopentanoate + L-glutamate ⇌ L-leucine zwitterion + 2-oxoglutarate | intracellular | 2.6.1.42, 2.6.1.6, 2.6.1.67 | Calni_0961 or MetaCyc_GHD1_979_MONOMER | -
L-Valine:2-oxoglutarate aminotransferase | 3-methyl-2-oxobutanoate + L-glutamate ⇌ L-valine zwitterion + 2-oxoglutarate | intracellular | 2.6.1.42, 2.6.1.6 | Calni_0961 or MetaCyc_GHD1_979_MONOMER | -
L-Isoleucine:2-oxoglutarate aminotransferase | 2-oxoglutarate + L-isoleucine zwitterion ⇌ (S)-3-methyl-2-oxovalerate + L-glutamate | intracellular | 2.6.1.42, 2.6.1.67 | Calni_0961 or MetaCyc_GHD1_979_MONOMER | -
L-Isoleucine:oxygen oxidoreductase (deaminating) | H2O + L-isoleucine zwitterion + dioxygen ⇌ NH4(+) + hydrogen peroxide + (S)-3-methyl-2-oxovalerate | intracellular | 1.4.3.2 | Calni_0961 | -
L-Valine:NAD+ oxidoreductase(deaminating) | H(+) + NADH(2-) + NH4(+) + 3-methyl-2-oxobutanoate ⇌ L-valine zwitterion + H2O + NAD(+) | intracellular | 1.4.1.23, 1.4.1.9 | Calni_0961 | -